A KEGG organism pathway
Organism: Mycoplasmoides gallisepticum NC06_2006.080-5-2P (Prokaryotes > Bacteria > Mycoplasmatota > Mycoplasmoides)
Genes are placed on KEGG's reference pathway by orthology. The organism may not use every step.

Reactions
- Phosphatidate => CDP-diacylglycerol. CTP + Phosphatidate <=> Diphosphate + CDP-diacylglycerol (R01799, EC 2.7.7.41). Catalysed by phosphatidate cytidylyltransferase: cdsA (HFMG06NCA_0654).
- sn-Glycerol 3-phosphate <=> Glycerone phosphate. sn-Glycerol 3-phosphate + NAD+ <=> Glycerone phosphate + NADH + H+ (R00842, EC 1.1.1.94). Catalysed by glycerol-3-phosphate dehydrogenase (NAD(P)+): gpsA (HFMG06NCA_2128).
- 1-Acyl-sn-glycerol 3-phosphate => Phosphatidate. Phosphatidate + CoA <=> 1-Acyl-sn-glycerol 3-phosphate + Acyl-CoA (R02241, EC 2.3.1.51). Catalysed by 1-acyl-sn-glycerol-3-phosphate acyltransferase: plsC (HFMG06NCA_2998).
- sn-Glycerol 3-phosphate <=> Glycerone phosphate. sn-Glycerol 3-phosphate + NADP+ <=> Glycerone phosphate + NADPH + H+ (R00844, EC 1.1.1.94). Catalysed by glycerol-3-phosphate dehydrogenase (NAD(P)+): gpsA.
- sn-Glycerol 3-phosphate <=> Glycerone phosphate. sn-Glycerol 3-phosphate + Oxygen <=> Glycerone phosphate + Hydrogen peroxide (R00846, EC 1.1.3.21). Catalysed by glycerol-3-phosphate oxidase: glpO (HFMG06NCA_0098).
- sn-Glycerol 3-phosphate => 1-Acyl-sn-glycerol 3-phosphate. Acyl phosphate + sn-Glycerol 3-phosphate <=> 1-Acyl-sn-glycerol 3-phosphate + Orthophosphate (R12241, EC 2.3.1.275). Catalysed by acyl phosphate:glycerol-3-phosphate acyltransferase: HFMG06NCA_2876.
- CDP-diacylglycerol => Phosphatidylglycerophosphate. CDP-diacylglycerol + sn-Glycerol 3-phosphate <=> CMP + Phosphatidylglycerophosphate (R01801, EC 2.7.8.5). Catalysed by CDP-diacylglycerol---glycerol-3-phosphate 3-phosphatidyltransferase: pgsA (HFMG06NCA_1982).

Name of this pathway: Glycerophospholipid metabolism - Mycoplasmoides gallisepticum NC06_2006.080-5-2P
KEGG pathway mgn00564
Class: Metabolism > Lipid metabolism
